A KEGG organism pathway
Organism: Streptococcus suis 05ZYH33 (serotype 2) (Prokaryotes > Bacteria > Bacilli > Streptococcus)
Projected from a reference pathway through KEGG orthologs, so not all of it need apply to this organism.

[Genes]
* SSU05_1503: putative enolase [K01689; EC 4.2.1.11]
* SSU05_1927: Polyribonucleotide nucleotidyltransferase (polynucleotide phosphorylase) [K00962; EC 2.7.7.8]
* SSU05_1391: Exoribonuclease R [K12573; EC 3.1.13.1]
* SSU05_1574: Superfamily II DNA and RNA helicase [K05592; EC 5.6.2.7]
* SSU05_0421: Predicted HD superfamily hydrolase [K18682; EC 3.1.-.-]
* SSU05_0161: Predicted hydrolase of the metallo-beta-lactamase superfamily [K12574; EC 3.1.-.-]
* SSU05_1480: Predicted hydrolase of the metallo-beta-lactamase superfamily [K12574; EC 3.1.-.-]
* SSU05_0543: 6-phosphofructokinase [K00850; EC 2.7.1.11]
* SSU05_0300: Molecular chaperone [K04043]
* SSU05_0148: putative chaperonin GroEL [K04077; EC 5.6.1.7]

Name of this pathway: RNA degradation - Streptococcus suis 05ZYH33 (serotype 2)
KEGG pathway ssu03018
Class: Genetic Information Processing > Folding, sorting and degradation
